Citric acid cycle in Salmonella enterica subsp enterica serovar Enteritidis str CDC 2010K 1729
Subsystem of AGORA2 Salmonella enterica subsp enterica serovar Enteritidis str CDC 2010K 1729, a genome-scale metabolic model of Salmonella enterica subsp enterica serovar Enteritidis str CDC 2010K 1729, version 2.01. It holds 22 reactions and 33 genes.

1. aconitase (half-reaction A, Citrate hydro-lyase), EC 4.2.1.3
   Citrate <-> cis-Aconitate + H2O  (cytosol)
   Genes: SEEE1729_RS26095 or (SEEE1729_RS34585 and SEEE1729_RS34585)

2. aconitase (half-reaction B, Isocitrate hydro-lyase), EC 4.2.1.3
   cis-Aconitate + H2O <-> Isocitrate  (cytosol)
   Genes: SEEE1729_RS26095 or (SEEE1729_RS34585 and SEEE1729_RS34585)

3. isocitrate dehydrogenase NAD irreversible
   Isocitrate + NAD+ -> 2-Oxoglutarate + CO2 + NADH  (cytosol)

4. 2-oxoglutarate dehydrogenase, EC 1.2.4.2
   2-Oxoglutarate + H+ + Thiamine diphosphate -> 3-Carboxy-1-hydroxypropyl-ThPP + CO2  (cytosol)
   Genes: 885383.3.1316_11.peg or 885383.3.1317_12.peg or 885383.3.387_13.peg

5. 3-Carboxy-1-hydroxypropyl-ThPP:lipoamide, EC 1.2.4.2
   3-Carboxy-1-hydroxypropyl-ThPP + lipoamide <-> S-Succinyldihydrolipoamide + Thiamine diphosphate  (cytosol)
   Genes: 885383.3.1316_11.peg or 885383.3.1317_12.peg or 885383.3.387_13.peg

6. Isocitrate Dehydrogenase (NADP), EC 1.1.1.42
   Isocitrate + NADP+ -> 2-Oxoglutarate + CO2 + NADPH  (cytosol)
   Genes: 885383.3.2749_7.peg

7. Isocitrate lyase, EC 4.1.3.1
   Isocitrate -> glyoxylate + Succinate  (cytosol)
   Genes: 885383.3.3190_41.peg

8. succinate dehydrogenase
   FAD + Succinate -> FADH2 + Fumarate  (cytosol)

9. fumarate reductase, EC 1.3.99.1
   Fumarate + Menaquinol 8 -> Menaquinone 8 + Succinate  (cytosol)
   Genes: 885383.3.3335_26.peg or 885383.3.3336_24.peg

10. succinate dehydrogenase (irreversible) (menaquinone8)
   Menaquinone 8 + Succinate -> Fumarate + Menaquinol 8  (cytosol)
   Genes: 885383.3.1312_29.peg or 885383.3.1313_33.peg

11. fumarate reductase, EC 1.3.99.1
   2-Demethylmenaquinol 8 + Fumarate -> 2-Demethylmenaquinone 8 + Succinate  (cytosol)
   Genes: 885383.3.3335_26.peg or 885383.3.3336_24.peg

12. succinate dehydrogenase (irreversible), EC 1.3.5.2
   Ubiquinone-8 + Succinate -> Fumarate + Ubiquinol-8  (cytosol)
   Genes: 885383.3.1312_29.peg or 885383.3.1313_33.peg

13. fumarate reductase, EC 1.3.99.1
   Fumarate + Ubiquinol-8 -> Ubiquinone-8 + Succinate  (cytosol)

14. succinyl-CoA synthetase (ADP-forming), EC 6.2.1.5
   ATP + CoA + Succinate <-> ADP + phosphate + Succinyl-CoA  (cytosol)
   Genes: 885383.3.1318_21.peg or 885383.3.1319_20.peg

15. succinyl-CoA:enzyme N6-(dihydrolipoyl)lysine S-succinyltransferase, irreversible
   dihydrolipoamide + Succinyl-CoA -> S-Succinyldihydrolipoamide + CoA  (cytosol)
   Genes: 885383.3.1316_11.peg or 885383.3.1317_12.peg or 885383.3.387_13.peg

16. Fumarase, EC 4.2.1.2
   Fumarate + H2O <-> L-malate  (cytosol)
   Genes: 885383.3.2504_36.peg or 885383.3.2505_34.peg or 885383.3.3296_35.peg or 885383.3.3321_36.peg

17. Malate Dehydrogenase, EC 1.1.1.299, 1.1.1.37
   L-malate + NAD+ <-> H+ + NADH + Oxaloacetate  (cytosol)
   Genes: 885383.3.3967_38.peg

18. Oxaloacetate synthase, reversible, EC 2.3.3.1, 2.3.3.3, 4.1.3.7
   Citrate + CoA + H+ <-> Acetyl-CoA + H2O + Oxaloacetate  (cytosol)
   Genes: 885383.3.1311.peg

19. phosphoenolpyruvate carboxykinase, EC 4.1.1.49
   ATP + Oxaloacetate -> ADP + CO2 + Phosphoenolpyruvate  (cytosol)
   Genes: SEEE1729_RS41065

20. malic enzyme (NAD), EC 1.1.1.38
   L-malate + NAD+ -> CO2 + NADH + Pyruvate  (cytosol)
   Genes: SEEE1729_RS35415

21. Citrate Lyase, EC 4.1.3.6
   Citrate -> Acetate + Oxaloacetate  (cytosol)
   Genes: (SEEE1729_RS29980 or SEEE1729_RS25595) or (SEEE1729_RS29975 or SEEE1729_RS25600) or (SEEE1729_RS25590 or SEEE1729_RS29985)

22. succinate dehyrdogenase, EC 1.3.99.1
   FADH2 + Ubiquinone-8 <-> FAD + Ubiquinol-8  (cytosol)
   Genes: ((SEEE1729_RS30480 or SEEE1729_RS39800) and (SEEE1729_RS39795 or SEEE1729_RS30485)) or SEEE1729_RS30470 or SEEE1729_RS30475